One subsystem of Ruminococcus_bromii (ChildrenGutMicrobialGEMs), a genome-scale metabolic model of Ruminococcus bromii: 13 reactions.

reaction | equation | compartment | EC | gene rule | PMID
L-Arginine carboxy-lyase | H+ + L-Arginine → CO2 + Agmatine | cyrosol | 4.1.1.19 | - | -
L-Proline:NAD+ 5-oxidoreductase | L-Proline + NAD ⇌ H+ + NADH + 1-Pyrroline-5-carboxylate | cyrosol | 1.5.1.2 | - | -
L-Proline:NADP+ 5-oxidoreductase | NADP + L-Proline ⇌ H+ + NADPH + 1-Pyrroline-5-carboxylate | cyrosol | 1.5.1.2 | - | -
N2-Acetyl-L-ornithine:2-oxoglutarate aminotransferase | 2-Oxoglutarate + N-Acetylornithine ⇌ L-Glutamate + 2-Acetamido-5-oxopentanoate | cyrosol | 2.6.1.11 | - | -
ATP:L-glutamate 5-phosphotransferase | H+ + ATP + L-Glutamate ⇌ ADP + L-Glutamyl 5-phosphate | cyrosol | 2.7.2.11 | - | -
L-Glutamate-5-semialdehyde:NADP+ 5-oxidoreductase (phosphorylationg) | NADPH + L-Glutamyl 5-phosphate → NADP + Phosphate + L-Glutamate5-semialdehyde | cyrosol | 1.2.1.41 | - | -
L-glutamate 5-semialdehyde dehydratase (spontaneous) | L-Glutamate5-semialdehyde → H+ + H2O + 1-Pyrroline-5-carboxylate | cyrosol | - | unknown gene | -
Acetyl-CoA:L-glutamate N-acetyltransferase | Acetyl-CoA + L-Glutamate → H+ + CoA + N-Acetyl-L-glutamate | cyrosol | 2.3.1.1 | - | -
N2-Acetyl-L-ornithine:L-glutamate N-acetyltransferase | L-Glutamate + N-Acetylornithine ⇌ Ornithine + N-Acetyl-L-glutamate | cyrosol | 2.3.1.35 | - | -
L-Ornithine carboxy-lyase | H+ + Ornithine → CO2 + Putrescine | cyrosol | 4.1.1.17 | - | -
Carbamoyl-phosphate:L-ornithine carbamoyltransferase | Carbamoylphosphate + Ornithine ⇌ 2 H+ + Phosphate + Citrulline | cyrosol | 2.1.3.3 | - | -
ATP:N-acetyl-L-glutamate 5-phosphotransferase | H+ + ATP + N-Acetyl-L-glutamate ⇌ ADP + n-acetylglutamyl-phosphate | cyrosol | 2.7.2.8 | - | -
N-Acetyl-L-glutamate-5-semialdehyde:NADP+ 5-oxidoreductase | NADP + Phosphate + 2-Acetamido-5-oxopentanoate ⇌ NADPH + n-acetylglutamyl-phosphate | cyrosol | 1.2.1.38 | - | -

Subsystem: Arginine and proline metabolism